A KEGG organism pathway
Organism: Marinomonas primoryensis (Prokaryotes > Bacteria > other Gammaproteobacteria > Marinomonas) (part 2 of 9)
Genes are placed on KEGG's reference pathway by orthology. The organism may not use every step.

Reaction sequence 8
Alternative to steps 3-4: Adenosyl cobyrinate hexaamide <=> Adenosyl cobinamide phosphate. Adenosyl cobyrinate hexaamide + D-1-Aminopropan-2-ol O-phosphate + ATP <=> Adenosyl cobinamide phosphate + ADP + Orthophosphate (R06529, EC 6.3.1.10). Catalysed by cobalamin biosynthesis protein CobC: MP3633_3211; adenosylcobinamide-phosphate synthase: MP3633_3212.
Step 5: Adenosyl cobinamide phosphate <=> Adenosine-GDP-cobinamide. Adenosyl cobinamide phosphate + GTP <=> Adenosine-GDP-cobinamide + Diphosphate (R05222, EC 2.7.7.62). Catalysed by adenosylcobinamide kinase / adenosylcobinamide-phosphate guanylyltransferase: MP3633_3210.
Step 6: New starting compound: Dimethylbenzimidazole <=> N1-(5-Phospho-alpha-D-ribosyl)-5,6-dimethylbenzimidazole. Nicotinate D-ribonucleotide + Dimethylbenzimidazole <=> Nicotinate + N1-(5-Phospho-alpha-D-ribosyl)-5,6-dimethylbenzimidazole + H+ (R04148, EC 2.4.2.21). Catalysed by nicotinate-nucleotide--dimethylbenzimidazole phosphoribosyltransferase: MP3633_2629.
Step 7: N1-(5-Phospho-alpha-D-ribosyl)-5,6-dimethylbenzimidazole <=> alpha-Ribazole. N1-(5-Phospho-alpha-D-ribosyl)-5,6-dimethylbenzimidazole + H2O <=> alpha-Ribazole + Orthophosphate (R04594, EC 3.1.3.73). Catalysed by alpha-ribazole phosphatase: MP3633_2627.
Step 8: Adenosine-GDP-cobinamide + alpha-Ribazole <=> Cobamide coenzyme. Cobamide coenzyme + GMP <=> Adenosine-GDP-cobinamide + alpha-Ribazole (R05223, EC 2.7.8.26). Catalysed by adenosylcobinamide-GDP ribazoletransferase: MP3633_2628.

Reaction sequence 9 (genes listed for only part of it)
Step 1: 5-Phospho-alpha-D-ribose 1-diphosphate <=> 1-(5-Phospho-D-ribosyl)-ATP. 1-(5-Phospho-D-ribosyl)-ATP + Diphosphate <=> ATP + 5-Phospho-alpha-D-ribose 1-diphosphate (R01071, EC 2.4.2.17). Catalysed by ATP phosphoribosyltransferase: MP3633_1754; ATP phosphoribosyltransferase regulatory subunit: MP3633_1551.
Step 2: 1-(5-Phospho-D-ribosyl)-ATP <=> Phosphoribosyl-AMP. 1-(5-Phospho-D-ribosyl)-ATP + H2O <=> Phosphoribosyl-AMP + Diphosphate (R04035, EC 3.6.1.31). Catalysed by phosphoribosyl-ATP pyrophosphohydrolase: MP3633_3281.
Step 3: Phosphoribosyl-AMP <=> 5-(5-Phospho-D-ribosylaminoformimino)-1-(5-phosphoribosyl)-imidazole-4-carboxamide. Phosphoribosyl-AMP + H2O <=> 5-(5-Phospho-D-ribosylaminoformimino)-1-(5-phosphoribosyl)-imidazole-4-carboxamide (R04037, EC 3.5.4.19). Catalysed by phosphoribosyl-AMP cyclohydrolase: MP3633_2218.
Step 4: 5-(5-Phospho-D-ribosylaminoformimino)-1-(5-phosphoribosyl)-imidazole-4-carboxamide <=> N-(5'-Phospho-D-1'-ribulosylformimino)-5-amino-1-(5''-phospho-D-ribosyl)-4-imidazolecarboxamide (R04640, EC 5.3.1.16). Catalysed by phosphoribosylformimino-5-aminoimidazole carboxamide ribotide isomerase: hisA (MP3633_2550).
Step 5: N-(5'-Phospho-D-1'-ribulosylformimino)-5-amino-1-(5''-phospho-D-ribosyl)-4-imidazolecarboxamide <=> D-erythro-1-(Imidazol-4-yl)glycerol 3-phosphate. N-(5'-Phospho-D-1'-ribulosylformimino)-5-amino-1-(5''-phospho-D-ribosyl)-4-imidazolecarboxamide + L-Glutamine <=> D-erythro-1-(Imidazol-4-yl)glycerol 3-phosphate + 1-(5'-Phosphoribosyl)-5-amino-4-imidazolecarboxamide + L-Glutamate (R04558, EC 4.3.2.10). Catalysed by imidazole glycerol-phosphate synthase subunit HisF: MP3633_3273; imidazole glycerol-phosphate synthase subunit HisH: MP3633_3272.
Step 6: D-erythro-1-(Imidazol-4-yl)glycerol 3-phosphate <=> 3-(Imidazol-4-yl)-2-oxopropyl phosphate. D-erythro-1-(Imidazol-4-yl)glycerol 3-phosphate <=> 3-(Imidazol-4-yl)-2-oxopropyl phosphate + H2O (R03457, EC 4.2.1.19). Catalysed by imidazoleglycerol-phosphate dehydratase: MP3633_3271.
Step 7: 3-(Imidazol-4-yl)-2-oxopropyl phosphate <=> L-Histidinol phosphate. L-Histidinol phosphate + 2-Oxoglutarate <=> 3-(Imidazol-4-yl)-2-oxopropyl phosphate + L-Glutamate (R03243, EC 2.6.1.9). Catalysed by histidinol-phosphate aminotransferase: MP3633_2880.
Step 8: L-Histidinol phosphate <=> L-Histidinol. Reaction R03013. No gene is listed for this step.
Step 9: L-Histidinol <=> L-Histidinal. L-Histidinol + NAD+ <=> L-Histidinal + NADH + H+ (R03012, EC 1.1.1.23). Catalysed by histidinol dehydrogenase: MP3633_1755.
Step 10: L-Histidinal <=> L-Histidine. L-Histidinal + H2O + NAD+ <=> L-Histidine + NADH + H+ (R01163, EC 1.1.1.23). Catalysed by histidinol dehydrogenase: MP3633_1755.

Reaction sequence 10
Step 1: ADP <=> dADP. dADP + Thioredoxin disulfide + H2O <=> Thioredoxin + ADP (R02017, EC 1.17.4.1). Catalysed by ribonucleoside-diphosphate reductase alpha chain: MP3633_1233; ribonucleoside-diphosphate reductase beta chain: MP3633_1232.
Step 2: dADP <=> dATP. ATP + dADP <=> ADP + dATP (R01137, EC 2.7.4.6). Catalysed by nucleoside-diphosphate kinase: MP3633_2696.
Step 3: New starting compound: GDP <=> dGDP. dGDP + Thioredoxin disulfide + H2O <=> GDP + Thioredoxin (R02019, EC 1.17.4.1). Catalysed by ribonucleoside-diphosphate reductase alpha chain: MP3633_1233; ribonucleoside-diphosphate reductase beta chain: MP3633_1232.
Step 4: dGDP <=> dGTP. ATP + dGDP <=> ADP + dGTP (R01857, EC 2.7.4.6). Catalysed by nucleoside-diphosphate kinase: MP3633_2696.
Step 5: New starting compound: CDP <=> dCDP. dCDP + Thioredoxin disulfide + H2O <=> Thioredoxin + CDP (R02024, EC 1.17.4.1). Catalysed by ribonucleoside-diphosphate reductase alpha chain: MP3633_1233; ribonucleoside-diphosphate reductase beta chain: MP3633_1232.
Step 6: dCDP <=> dCTP. ATP + dCDP <=> ADP + dCTP (R02326, EC 2.7.4.6). Catalysed by nucleoside-diphosphate kinase: MP3633_2696.
Step 7: New starting compound: UDP <=> dUDP. dUDP + Thioredoxin disulfide + H2O <=> Thioredoxin + UDP (R02018, EC 1.17.4.1). Catalysed by ribonucleoside-diphosphate reductase alpha chain: MP3633_1233; ribonucleoside-diphosphate reductase beta chain: MP3633_1232.
Step 8: dUDP <=> dUTP. ATP + dUDP <=> ADP + dUTP (R02331, EC 2.7.4.6). Catalysed by nucleoside-diphosphate kinase: MP3633_2696.

Reaction sequence 11
Step 1: Oxaloacetate <=> Phosphoenolpyruvate. ATP + Oxaloacetate <=> ADP + Phosphoenolpyruvate + CO2 (R00341, EC 4.1.1.49). Catalysed by phosphoenolpyruvate carboxykinase (ATP): MP3633_0810.
Step 2: Phosphoenolpyruvate <=> 2-Phospho-D-glycerate. 2-Phospho-D-glycerate <=> Phosphoenolpyruvate + H2O (R00658, EC 4.2.1.11). Catalysed by enolase 1/2/3: MP3633_2746.
Step 3: 2-Phospho-D-glycerate <=> 3-Phospho-D-glycerate (R01518, EC 5.4.2.11, 5.4.2.12). Catalysed by 2,3-bisphosphoglycerate-dependent phosphoglycerate mutase: MP3633_0139; 2,3-bisphosphoglycerate-independent phosphoglycerate mutase: gpmI (MP3633_3310).
Step 4: 3-Phospho-D-glycerate <=> 3-Phospho-D-glyceroyl phosphate. ATP + 3-Phospho-D-glycerate <=> ADP + 3-Phospho-D-glyceroyl phosphate (R01512, EC 2.7.2.3). Catalysed by phosphoglycerate kinase: pgk (MP3633_3666).
Step 5: 3-Phospho-D-glyceroyl phosphate <=> D-Glyceraldehyde 3-phosphate. D-Glyceraldehyde 3-phosphate + Orthophosphate + NAD+ <=> 3-Phospho-D-glyceroyl phosphate + NADH + H+ (R01061, EC 1.2.1.12). Catalysed by glyceraldehyde 3-phosphate dehydrogenase (phosphorylating): MP3633_0431, MP3633_2939.
Step 6: D-Glyceraldehyde 3-phosphate <=> Glycerone phosphate (R01015, EC 5.3.1.1). Catalysed by triosephosphate isomerase (TIM): MP3633_0704.
Step 7: Glycerone phosphate + D-Glyceraldehyde 3-phosphate <=> D-Fructose 1,6-bisphosphate. D-Fructose 1,6-bisphosphate <=> Glycerone phosphate + D-Glyceraldehyde 3-phosphate (R01068, EC 4.1.2.13). Catalysed by fructose-bisphosphate aldolase, class II: MP3633_3665.
Step 8: D-Fructose 1,6-bisphosphate <=> D-Fructose 6-phosphate. D-Fructose 1,6-bisphosphate + H2O <=> D-Fructose 6-phosphate + Orthophosphate (R00762, EC 3.1.3.11). Catalysed by fructose-1,6-bisphosphatase I: MP3633_3538.

Reaction sequence 12
Step 1: L-Glutamyl-tRNA(Glu) <=> (S)-4-Amino-5-oxopentanoate. Reaction R04109 (hemA), as in step 2 of reaction sequence 5.
Step 2: (S)-4-Amino-5-oxopentanoate <=> 5-Aminolevulinate. Reaction R02272 (hemL), as in step 3 of reaction sequence 5.
Step 3: 5-Aminolevulinate <=> Porphobilinogen. Reaction R00036 (MP3633_0398), as in step 4 of reaction sequence 5.
Step 4: Porphobilinogen <=> Hydroxymethylbilane. Reaction R00084 (hemC), as in step 5 of reaction sequence 5.
Step 5: Hydroxymethylbilane <=> Uroporphyrinogen III. Reaction R03165 (hemD), as in step 6 of reaction sequence 5.
Step 6: Uroporphyrinogen III <=> Precorrin 2. 2 S-Adenosyl-L-methionine + Uroporphyrinogen III <=> 2 S-Adenosyl-L-homocysteine + Precorrin 2 (R03194, EC 2.1.1.107). Catalysed by uroporphyrin-III C-methyltransferase / precorrin-2 dehydrogenase / sirohydrochlorin ferrochelatase: cobA (MP3633_1012); uroporphyrin-III C-methyltransferase: MP3633_2959.
Step 7: Precorrin 2 <=> Sirohydrochlorin. Precorrin 2 + NAD+ <=> Sirohydrochlorin + NADH + H+ (R03947, EC 1.3.1.76). Catalysed by uroporphyrin-III C-methyltransferase / precorrin-2 dehydrogenase / sirohydrochlorin ferrochelatase: cobA.
Step 8: Sirohydrochlorin <=> Siroheme. Siroheme + 2 H+ <=> Fe2+ + Sirohydrochlorin (R02864, EC 4.99.1.4). Catalysed by uroporphyrin-III C-methyltransferase / precorrin-2 dehydrogenase / sirohydrochlorin ferrochelatase: cobA.

Reaction sequence 13
Step 1: Phosphoenolpyruvate + D-Erythrose 4-phosphate <=> 2-Dehydro-3-deoxy-D-arabino-heptonate 7-phosphate. Phosphoenolpyruvate + D-Erythrose 4-phosphate + H2O <=> 2-Dehydro-3-deoxy-D-arabino-heptonate 7-phosphate + Orthophosphate (R01826, EC 2.5.1.54). Catalysed by 3-deoxy-7-phosphoheptulonate synthase: MP3633_1578, aroF (MP3633_2100).
Step 2: 2-Dehydro-3-deoxy-D-arabino-heptonate 7-phosphate <=> 3-Dehydroquinate. 2-Dehydro-3-deoxy-D-arabino-heptonate 7-phosphate <=> 3-Dehydroquinate + Orthophosphate (R03083, EC 4.2.3.4). Catalysed by 3-dehydroquinate synthase: aroB (MP3633_3516).
Step 3: 3-Dehydroquinate <=> 3-Dehydroshikimate. 3-Dehydroquinate <=> 3-Dehydroshikimate + H2O (R03084, EC 4.2.1.10). Catalysed by 3-dehydroquinate dehydratase II: MP3633_0463.
Step 4: 3-Dehydroshikimate <=> Shikimate. Shikimate + NADP+ <=> 3-Dehydroshikimate + NADPH + H+ (R02413, EC 1.1.1.25). Catalysed by shikimate dehydrogenase: MP3633_0066.
Step 5: Shikimate <=> Shikimate 3-phosphate. ATP + Shikimate <=> ADP + Shikimate 3-phosphate (R02412, EC 2.7.1.71). Catalysed by shikimate kinase: aroK (MP3633_3517).
Step 6: Shikimate 3-phosphate <=> 5-O-(1-Carboxyvinyl)-3-phosphoshikimate. Phosphoenolpyruvate + Shikimate 3-phosphate <=> Orthophosphate + 5-O-(1-Carboxyvinyl)-3-phosphoshikimate (R03460, EC 2.5.1.19). Catalysed by 3-phosphoshikimate 1-carboxyvinyltransferase: aroA (MP3633_1776); cyclohexadieny/prephenate dehydrogenase / 3-phosphoshikimate 1-carboxyvinyltransferase: MP3633_1350.
Step 7: 5-O-(1-Carboxyvinyl)-3-phosphoshikimate <=> Chorismate. 5-O-(1-Carboxyvinyl)-3-phosphoshikimate <=> Chorismate + Orthophosphate (R01714, EC 4.2.3.5). Catalysed by chorismate synthase: MP3633_2024.

Reaction sequence 14
Step 1: D-Erythrose 4-phosphate <=> 4-Phospho-D-erythronate. D-Erythrose 4-phosphate + NAD+ + H2O <=> 4-Phospho-D-erythronate + NADH + H+ (R01825, EC 1.2.1.72). Catalysed by D-erythrose 4-phosphate dehydrogenase: gapA (MP3633_3667).
Step 2: 4-Phospho-D-erythronate <=> 2-Oxo-3-hydroxy-4-phosphobutanoate. 4-Phospho-D-erythronate + NAD+ <=> 2-Oxo-3-hydroxy-4-phosphobutanoate + NADH + H+ (R04210, EC 1.1.1.290). Catalysed by erythronate-4-phosphate dehydrogenase: MP3633_2049.
Step 3: 2-Oxo-3-hydroxy-4-phosphobutanoate <=> O-Phospho-4-hydroxy-L-threonine. O-Phospho-4-hydroxy-L-threonine + 2-Oxoglutarate <=> 2-Oxo-3-hydroxy-4-phosphobutanoate + L-Glutamate (R05085, EC 2.6.1.52). Catalysed by phosphoserine aminotransferase: MP3633_1348.
Step 4: O-Phospho-4-hydroxy-L-threonine <=> 2-Amino-3-oxo-4-phosphonooxybutyrate. O-Phospho-4-hydroxy-L-threonine + NAD+ <=> 2-Amino-3-oxo-4-phosphonooxybutyrate + NADH + H+ (R05681, EC 1.1.1.262). Catalysed by 4-hydroxythreonine-4-phosphate dehydrogenase: pdxA (MP3633_0733).
Step 5: 2-Amino-3-oxo-4-phosphonooxybutyrate <=> 3-Amino-2-oxopropyl phosphate. 2-Amino-3-oxo-4-phosphonooxybutyrate <=> 3-Amino-2-oxopropyl phosphate + CO2 (R07406, EC 1.1.1.262). Catalysed by 4-hydroxythreonine-4-phosphate dehydrogenase: pdxA.
Step 6: 3-Amino-2-oxopropyl phosphate <=> Pyridoxine phosphate. 3-Amino-2-oxopropyl phosphate + 1-Deoxy-D-xylulose 5-phosphate <=> Pyridoxine phosphate + Orthophosphate + 2 H2O (R05838, EC 2.6.99.2). Catalysed by pyridoxine 5-phosphate synthase: pdxJ (MP3633_1377).
Step 7: Pyridoxine phosphate <=> Pyridoxal phosphate. Pyridoxine phosphate + Oxygen <=> Hydrogen peroxide + Pyridoxal phosphate (R00278, EC 1.4.3.5). Catalysed by pyridoxamine 5'-phosphate oxidase: MP3633_1236.

Reaction sequence 15
Step 1: Betaine <=> N,N-Dimethylglycine. Betaine + NADH + H+ + Oxygen <=> N,N-Dimethylglycine + NAD+ + Formaldehyde + H2O (R13016, EC 1.14.13.251). Catalysed by glycine betaine monooxygenase A: MP3633_1511; glycine betaine monooxygenase B: MP3633_1512.
Step 2: N,N-Dimethylglycine <=> Sarcosine. N,N-Dimethylglycine + 2 Oxidized ferredoxin + H2O <=> Sarcosine + Formaldehyde + 2 Reduced ferredoxin + 2 H+ (R13028, EC 1.5.7.3). Catalysed by N,N-dimethylglycine/sarcosine dehydrogenase: MP3633_1467; N,N-dimethylglycine/sarcosine dehydrogenase ferredoxin subunit: MP3633_1468; N,N-dimethylglycine/sarcosine catabolism electron transfer flavoprotein subunit alpha: etfA2 (MP3633_1469); N,N-dimethylglycine/sarcosine catabolism electron transfer flavoprotein subunit beta: etfB2 (MP3633_1470).
Step 3: Sarcosine <=> Glycine. Sarcosine + H2O + Oxygen <=> Glycine + Formaldehyde + Hydrogen peroxide (R00610, EC 1.5.3.1). Catalysed by sarcosine oxidase, subunit alpha: soxA (MP3633_1437); sarcosine oxidase, subunit beta: soxB (MP3633_1435); sarcosine oxidase, subunit delta: soxD (MP3633_1436); sarcosine oxidase, subunit gamma: soxG (MP3633_1438). Alternatively: Sarcosine + Tetrahydrofolate + Oxygen <=> Glycine + 5,10-Methylenetetrahydrofolate + Hydrogen peroxide (R12967, EC 1.5.3.24). Catalysed by sarcosine oxidase, subunit alpha: soxA; sarcosine oxidase, subunit beta: soxB; sarcosine oxidase, subunit delta: soxD; sarcosine oxidase, subunit gamma: soxG. Alternatively: Sarcosine + 2 Oxidized ferredoxin + H2O <=> Glycine + Formaldehyde + 2 Reduced ferredoxin + 2 H+ (R13029, EC 1.5.7.3). Catalysed by N,N-dimethylglycine/sarcosine dehydrogenase: MP3633_1467; N,N-dimethylglycine/sarcosine dehydrogenase ferredoxin subunit: MP3633_1468; N,N-dimethylglycine/sarcosine catabolism electron transfer flavoprotein subunit alpha: etfA2; N,N-dimethylglycine/sarcosine catabolism electron transfer flavoprotein subunit beta: etfB2.
Step 4: Glycine <=> L-Serine. 5,10-Methylenetetrahydrofolate + Glycine + H2O <=> Tetrahydrofolate + L-Serine (R00945, EC 2.1.2.1). Catalysed by glycine hydroxymethyltransferase: glyA (MP3633_2052).
Step 5: L-Serine <=> Pyruvate. L-Serine <=> Pyruvate + Ammonia (R00220, EC 4.3.1.17, 4.3.1.19). Catalysed by L-serine dehydratase: MP3633_0984; threonine dehydratase: MP3633_3535.

Reaction sequence 16
Step 1: D-Fructose 6-phosphate <=> D-Glucosamine 6-phosphate. L-Glutamine + D-Fructose 6-phosphate <=> L-Glutamate + D-Glucosamine 6-phosphate (R00768, EC 2.6.1.16). Catalysed by glutamine---fructose-6-phosphate transaminase (isomerizing): glmS (MP3633_3252).
Step 2: D-Glucosamine 6-phosphate <=> alpha-D-Glucosamine 1-phosphate. alpha-D-Glucosamine 1-phosphate <=> D-Glucosamine 6-phosphate (R02060, EC 5.4.2.10). Catalysed by phosphoglucosamine mutase: MP3633_0703.
Step 3: alpha-D-Glucosamine 1-phosphate <=> N-Acetyl-alpha-D-glucosamine 1-phosphate. Acetyl-CoA + alpha-D-Glucosamine 1-phosphate <=> CoA + N-Acetyl-alpha-D-glucosamine 1-phosphate (R05332, EC 2.3.1.157). Catalysed by bifunctional UDP-N-acetylglucosamine pyrophosphorylase / glucosamine-1-phosphate N-acetyltransferase: MP3633_3253.
Step 4: N-Acetyl-alpha-D-glucosamine 1-phosphate <=> UDP-N-acetyl-alpha-D-glucosamine. UTP + N-Acetyl-alpha-D-glucosamine 1-phosphate <=> Diphosphate + UDP-N-acetyl-alpha-D-glucosamine (R00416, EC 2.7.7.23). Catalysed by bifunctional UDP-N-acetylglucosamine pyrophosphorylase / glucosamine-1-phosphate N-acetyltransferase: MP3633_3253.
Step 5: UDP-N-acetyl-alpha-D-glucosamine <=> UDP-N-acetyl-3-(1-carboxyvinyl)-D-glucosamine. Phosphoenolpyruvate + UDP-N-acetyl-alpha-D-glucosamine <=> UDP-N-acetyl-3-(1-carboxyvinyl)-D-glucosamine + Orthophosphate (R00660, EC 2.5.1.7). Catalysed by UDP-N-acetylglucosamine 1-carboxyvinyltransferase: MP3633_1753.
Step 6: UDP-N-acetyl-3-(1-carboxyvinyl)-D-glucosamine <=> UDP-N-acetylmuramate. UDP-N-acetylmuramate + NAD+ <=> UDP-N-acetyl-3-(1-carboxyvinyl)-D-glucosamine + NADH + H+ (R03191, EC 1.3.1.98). Catalysed by UDP-N-acetylmuramate dehydrogenase: MP3633_1934. Alternatively: UDP-N-acetylmuramate + NADP+ <=> UDP-N-acetyl-3-(1-carboxyvinyl)-D-glucosamine + NADPH + H+ (R03192, EC 1.3.1.98). Catalysed by UDP-N-acetylmuramate dehydrogenase: MP3633_1934.

Reaction sequence 17 (genes listed for only part of it)
Step 1: Oxaloacetate + Propanoyl-CoA <=> 2-Methylcitrate. 2-Methylcitrate + CoA <=> Propanoyl-CoA + Oxaloacetate + H2O (R00931, EC 2.3.3.5). Catalysed by 2-methylcitrate synthase: MP3633_0627.
Step 2: 2-Methylcitrate <=> 2-Methyl-trans-aconitate. Reaction R11263. No gene is listed for this step.
Step 3: 2-Methyl-trans-aconitate <=> (Z)-But-2-ene-1,2,3-tricarboxylate. Reaction R11264. No gene is listed for this step.
Alternative to steps 2-3: 2-Methylcitrate <=> (Z)-But-2-ene-1,2,3-tricarboxylate. 2-Methylcitrate <=> (Z)-But-2-ene-1,2,3-tricarboxylate + H2O (R04424, EC 4.2.1.79). Catalysed by 2-methylcitrate dehydratase: MP3633_0626.
Step 4: (Z)-But-2-ene-1,2,3-tricarboxylate <=> (2S,3R)-3-Hydroxybutane-1,2,3-tricarboxylate. (2S,3R)-3-Hydroxybutane-1,2,3-tricarboxylate <=> (Z)-But-2-ene-1,2,3-tricarboxylate + H2O (R04425, EC 4.2.1.99). Catalysed by aconitate hydratase 2 / 2-methylisocitrate dehydratase: MP3633_1874.
Step 5: (2S,3R)-3-Hydroxybutane-1,2,3-tricarboxylate <=> Succinate. (2S,3R)-3-Hydroxybutane-1,2,3-tricarboxylate <=> Pyruvate + Succinate (R00409, EC 4.1.3.30). Catalysed by isocitrate/methylisocitrate lyase: MP3633_2826; methylisocitrate lyase: MP3633_0628.
Step 6: Succinate <=> Fumarate. Reaction R02164 (MP3633_1405, MP3633_1406, MP3633_1403, MP3633_1404), as in step 8 of reaction sequence 2.
Step 7: Fumarate <=> (S)-Malate. Reaction R01082 (MP3633_2091, aspA), as in step 9 of reaction sequence 2.
Step 8: (S)-Malate <=> Oxaloacetate. Reaction R00361 (MP3633_0402), as in step 10 of reaction sequence 2.

Reaction sequence 18
Step 1: Chorismate <=> Anthranilate. Chorismate + Ammonia <=> Anthranilate + Pyruvate + H2O (R00985, EC 4.1.3.27). Catalysed by anthranilate synthase component I: MP3633_3372; anthranilate synthase component II: MP3633_0742, MP3633_3371. Alternatively: Chorismate + L-Glutamine <=> Anthranilate + Pyruvate + L-Glutamate (R00986, EC 4.1.3.27). Catalysed by anthranilate synthase component I: MP3633_3372; anthranilate synthase component II: MP3633_0742, MP3633_3371.
Step 2: Anthranilate <=> N-(5-Phospho-D-ribosyl)anthranilate. N-(5-Phospho-D-ribosyl)anthranilate + Diphosphate <=> Anthranilate + 5-Phospho-alpha-D-ribose 1-diphosphate (R01073, EC 2.4.2.18). Catalysed by anthranilate phosphoribosyltransferase: MP3633_0743.
Step 3: N-(5-Phospho-D-ribosyl)anthranilate <=> 1-(2-Carboxyphenylamino)-1-deoxy-D-ribulose 5-phosphate (R03509, EC 5.3.1.24). Catalysed by phosphoribosylanthranilate isomerase: MP3633_1828.
Step 4: 1-(2-Carboxyphenylamino)-1-deoxy-D-ribulose 5-phosphate <=> Indoleglycerol phosphate. 1-(2-Carboxyphenylamino)-1-deoxy-D-ribulose 5-phosphate <=> Indoleglycerol phosphate + CO2 + H2O (R03508, EC 4.1.1.48). Catalysed by indole-3-glycerol phosphate synthase: trpC (MP3633_0744).
Step 5: Indoleglycerol phosphate <=> L-Tryptophan. L-Serine + Indoleglycerol phosphate <=> L-Tryptophan + D-Glyceraldehyde 3-phosphate + H2O (R02722, EC 4.2.1.20). Catalysed by tryptophan synthase alpha chain: trpA1 (MP3633_1830), trpA2 (MP3633_2407); tryptophan synthase beta chain: trpB1 (MP3633_1829), trpB2 (MP3633_2406).

Reaction sequence 19
Step 1: L-Aspartate <=> 4-Phospho-L-aspartate. Reaction R00480 (MP3633_2841, MP3633_2994), as in step 1 of reaction sequence 7.
Step 2: 4-Phospho-L-aspartate <=> L-Aspartate 4-semialdehyde. Reaction R02291 (asd), as in step 2 of reaction sequence 7.
Step 3: L-Aspartate 4-semialdehyde <=> L-Homoserine. L-Homoserine + NAD+ <=> L-Aspartate 4-semialdehyde + NADH + H+ (R01773, EC 1.1.1.3). Catalysed by homoserine dehydrogenase: MP3633_3030. Alternatively: L-Homoserine + NADP+ <=> L-Aspartate 4-semialdehyde + NADPH + H+ (R01775, EC 1.1.1.3). Catalysed by homoserine dehydrogenase: MP3633_3030.
Step 4: L-Homoserine <=> O-Phospho-L-homoserine. ATP + L-Homoserine <=> ADP + O-Phospho-L-homoserine (R01771, EC 2.7.1.39). Catalysed by homoserine kinase type II: MP3633_0205.
Step 5: O-Phospho-L-homoserine <=> L-Threonine. O-Phospho-L-homoserine + H2O <=> L-Threonine + Orthophosphate (R01466, EC 4.2.3.1). Catalysed by threonine synthase: MP3633_3029.

Reaction sequence 20
Step 1: UDP <=> dUDP. Reaction R02018 (MP3633_1233, MP3633_1232), as in step 7 of reaction sequence 10.
Step 2: dUDP <=> dUTP. Reaction R02331 (MP3633_2696), as in step 8 of reaction sequence 10.
Step 3: dUTP <=> dUMP. dUTP + H2O <=> dUMP + Diphosphate (R02100, EC 3.6.1.23). Catalysed by dUTP diphosphatase: MP3633_3401.
Step 4: dUMP <=> dTMP. dUMP + 5,10-Methylenetetrahydrofolate <=> Dihydrofolate + dTMP (R02101, EC 2.1.1.45). Catalysed by thymidylate synthase: MP3633_3012.
Step 5: dTMP <=> dTDP. ATP + dTMP <=> ADP + dTDP (R02094, EC 2.7.4.9). Catalysed by dTMP kinase: MP3633_2042.
Step 6: dTDP <=> dTTP. ATP + dTDP <=> ADP + dTTP (R02093, EC 2.7.4.6). Catalysed by nucleoside-diphosphate kinase: MP3633_2696.

Reaction sequence 21 (genes listed for only part of it)
Step 1: AMP <=> IMP. Reaction R00181. No gene is listed for this step.
Step 2: IMP <=> Inosine. IMP + H2O <=> Inosine + Orthophosphate (R01126, EC 3.1.3.5). Catalysed by 5'/3'-nucleotidase: MP3633_2741; 5'-nucleotidase / UDP-sugar diphosphatase: MP3633_0532, ushA (MP3633_3705).
Step 3: From the substrate of step 1: AMP <=> Adenosine. AMP + H2O <=> Adenosine + Orthophosphate (R00183, EC 3.1.3.5). Catalysed by 5'/3'-nucleotidase: MP3633_2741; 5'-nucleotidase / UDP-sugar diphosphatase: MP3633_0532, ushA.
Step 4: Adenosine <=> Inosine. Adenosine + H2O <=> Inosine + Ammonia (R01560, EC 3.5.4.4). Catalysed by purine-nucleoside/S-methyl-5'-thioadenosine phosphorylase / adenosine deaminase: MP3633_2977.
Step 5: Inosine <=> Hypoxanthine. Inosine + Orthophosphate <=> Hypoxanthine + alpha-D-Ribose 1-phosphate (R01863, EC 2.4.2.1). Catalysed by purine-nucleoside/S-methyl-5'-thioadenosine phosphorylase / adenosine deaminase: MP3633_2977; purine/pyrimidine-nucleoside phosphorylase: MP3633_2372.
Step 6: Hypoxanthine <=> Xanthine. Hypoxanthine + NAD+ + H2O <=> Xanthine + NADH + H+ (R01768, EC 1.17.1.4). Catalysed by xanthine dehydrogenase small subunit: MP3633_1491; xanthine dehydrogenase large subunit: MP3633_1492.
Step 7: Xanthine <=> Urate. Xanthine + NAD+ + H2O <=> Urate + NADH + H+ (R02103, EC 1.17.1.4). Catalysed by xanthine dehydrogenase small subunit: MP3633_1491; xanthine dehydrogenase large subunit: MP3633_1492.

Reaction sequence 22
Step 1: IMP <=> Xanthosine 5'-phosphate. IMP + NAD+ + H2O <=> Xanthosine 5'-phosphate + NADH + H+ (R01130, EC 1.1.1.205). Catalysed by IMP dehydrogenase: MP3633_3547.
Step 2: Xanthosine 5'-phosphate <=> GMP. ATP + Xanthosine 5'-phosphate + Ammonia <=> AMP + Diphosphate + GMP (R01230, EC 6.3.5.2). Catalysed by GMP synthase (glutamine-hydrolysing): MP3633_3546. Alternatively: ATP + Xanthosine 5'-phosphate + L-Glutamine + H2O <=> AMP + Diphosphate + GMP + L-Glutamate (R01231, EC 6.3.5.2). Catalysed by GMP synthase (glutamine-hydrolysing): MP3633_3546.
Step 3: GMP <=> GDP. ATP + GMP <=> ADP + GDP (R00332, EC 2.7.4.8). Catalysed by guanylate kinase: MP3633_3729.
Step 4: GDP <=> GTP. ATP + GDP <=> ADP + GTP (R00330, EC 2.7.4.6). Catalysed by nucleoside-diphosphate kinase: MP3633_2696.

Reaction sequence 23
Step 1: UMP <=> UDP. ATP + UMP <=> ADP + UDP (R00158, EC 2.7.4.22). Catalysed by uridylate kinase: MP3633_2770.
Step 2: UDP <=> UTP. ATP + UDP <=> ADP + UTP (R00156, EC 2.7.4.6). Catalysed by nucleoside-diphosphate kinase: MP3633_2696.
Step 3: UTP <=> CTP. ATP + UTP + Ammonia <=> ADP + Orthophosphate + CTP (R00571, EC 6.3.4.2). Catalysed by CTP synthase: MP3633_2747. Alternatively: ATP + UTP + L-Glutamine + H2O <=> ADP + Orthophosphate + CTP + L-Glutamate (R00573, EC 6.3.4.2). Catalysed by CTP synthase: MP3633_2747.
Step 4: CTP <=> CDP. ATP + CDP <=> ADP + CTP (R00570, EC 2.7.4.6). Catalysed by nucleoside-diphosphate kinase: MP3633_2696.

Reaction sequence 24
Step 1: L-Aspartate <=> 4-Phospho-L-aspartate. Reaction R00480 (MP3633_2841, MP3633_2994), as in step 1 of reaction sequence 7.
Step 2: 4-Phospho-L-aspartate <=> L-Aspartate 4-semialdehyde. Reaction R02291 (asd), as in step 2 of reaction sequence 7.
Step 3: L-Aspartate 4-semialdehyde <=> L-2,4-Diaminobutanoate. L-Glutamate + L-Aspartate 4-semialdehyde <=> 2-Oxoglutarate + L-2,4-Diaminobutanoate (R06977, EC 2.6.1.76). Catalysed by diaminobutyrate-2-oxoglutarate transaminase: MP3633_2234, ectB (MP3633_2844).
Step 4: L-2,4-Diaminobutanoate <=> N(gamma)-Acetyldiaminobutyrate. L-2,4-Diaminobutanoate + Acetyl-CoA <=> N(gamma)-Acetyldiaminobutyrate + CoA (R06978, EC 2.3.1.178). Catalysed by L-2,4-diaminobutyric acid acetyltransferase: ectA (MP3633_2845).
Step 5: N(gamma)-Acetyldiaminobutyrate <=> Ectoine. N(gamma)-Acetyldiaminobutyrate <=> H2O + Ectoine (R06979, EC 4.2.1.108). Catalysed by L-ectoine synthase: ectC (MP3633_2843).

Reaction sequence 25
Step 1: D-Glucuronate <=> D-Fructuronate (R01482, EC 5.3.1.12). Catalysed by glucuronate isomerase: MP3633_0594, MP3633_1426.
Step 2: D-Fructuronate <=> D-Mannonate. D-Mannonate + NAD+ <=> D-Fructuronate + NADH + H+ (R02454, EC 1.1.1.57). Catalysed by fructuronate reductase: MP3633_0595, MP3633_1427.
Step 3: D-Mannonate <=> 2-Dehydro-3-deoxy-D-gluconate. D-Mannonate <=> 2-Dehydro-3-deoxy-D-gluconate + H2O (R05606, EC 4.2.1.8). Catalysed by mannonate dehydratase: MP3633_1428; mannonate dehydratase: dgoD (MP3633_0596).
Step 4: 2-Dehydro-3-deoxy-D-gluconate <=> 2-Dehydro-3-deoxy-6-phospho-D-gluconate. ATP + 2-Dehydro-3-deoxy-D-gluconate <=> ADP + 2-Dehydro-3-deoxy-6-phospho-D-gluconate (R01541, EC 2.7.1.45). Catalysed by 2-dehydro-3-deoxygluconokinase: kdgK (MP3633_0547).
Step 5: 2-Dehydro-3-deoxy-6-phospho-D-gluconate <=> Pyruvate + D-Glyceraldehyde 3-phosphate. 2-Dehydro-3-deoxy-6-phospho-D-gluconate <=> D-Glyceraldehyde 3-phosphate + Pyruvate (R05605, EC 4.1.2.14). Catalysed by 2-dehydro-3-deoxyphosphogluconate aldolase / (4S)-4-hydroxy-2-oxoglutarate aldolase: MP3633_0720.

Reaction sequence 26
Step 1: Sedoheptulose 7-phosphate <=> D-glycero-beta-D-manno-Heptose 7-phosphate (R05645, EC 5.3.1.28). Catalysed by D-sedoheptulose 7-phosphate isomerase: MP3633_1765.
Step 2: D-glycero-beta-D-manno-Heptose 7-phosphate <=> D-glycero-beta-D-manno-Heptose 1,7-bisphosphate. ATP + D-glycero-beta-D-manno-Heptose 7-phosphate <=> ADP + D-glycero-beta-D-manno-Heptose 1,7-bisphosphate (R05646, EC 2.7.1.167). Catalysed by D-beta-D-heptose 7-phosphate kinase / D-beta-D-heptose 1-phosphate adenosyltransferase: MP3633_0837.
Step 3: D-glycero-beta-D-manno-Heptose 1,7-bisphosphate <=> D-glycero-beta-D-manno-Heptose 1-phosphate. D-glycero-beta-D-manno-Heptose 1,7-bisphosphate + H2O <=> D-glycero-beta-D-manno-Heptose 1-phosphate + Orthophosphate (R05647, EC 3.1.3.82). Catalysed by D-glycero-D-manno-heptose 1,7-bisphosphate phosphatase: MP3633_0028.
Step 4: D-glycero-beta-D-manno-Heptose 1-phosphate <=> ADP-D-glycero-beta-D-manno-heptose. ATP + D-glycero-beta-D-manno-Heptose 1-phosphate <=> Diphosphate + ADP-D-glycero-beta-D-manno-heptose (R05644, EC 2.7.7.70). Catalysed by D-beta-D-heptose 7-phosphate kinase / D-beta-D-heptose 1-phosphate adenosyltransferase: MP3633_0837.
Step 5: ADP-D-glycero-beta-D-manno-heptose <=> ADP-L-glycero-beta-D-manno-heptose (R05176, EC 5.1.3.20). Catalysed by ADP-L-glycero-D-manno-heptose 6-epimerase: hldD (MP3633_0835).

Reaction sequence 27
Step 1: L-Histidine <=> Urocanate. L-Histidine <=> Urocanate + Ammonia (R01168, EC 4.3.1.3). Catalysed by histidine ammonia-lyase: MP3633_0478.
Step 2: Urocanate <=> 4-Imidazolone-5-propanoate. 4-Imidazolone-5-propanoate <=> Urocanate + H2O (R02914, EC 4.2.1.49). Catalysed by urocanate hydratase: MP3633_0477.
Step 3: 4-Imidazolone-5-propanoate <=> N-Formimino-L-glutamate. 4-Imidazolone-5-propanoate + H2O <=> N-Formimino-L-glutamate (R02288, EC 3.5.2.7). Catalysed by imidazolonepropionase: MP3633_0479.

This pathway is Metabolic pathways - Marinomonas primoryensis.
KEGG pathway mpri01100
